Path2Models BMID000000141069: Pentose phosphate pathway
Organism: Salmonella enterica subsp. arizonae serovar 62:z4,z23:- str. RSK2980
32 reactions and 65 genes.
The model assigns no subsystems; reactions are grouped by the KEGG pathway of their KEGG reaction, so a group may be only a fragment of its pathway. Arrows are two-way because the pipeline did not curate directions.

reaction | equation | compartment | EC | gene rule | PMID
MNXR2184_i: D-fructose-1,6-bisphosphate D-glyceraldehyde-3-phosphate-lyase (glycerone-phosphate-forming) | D-fructofuranose 1,6-bisphosphate(4-) ⇌ D-glyceraldehyde 3-phosphate + glycerone phosphate | intracellular | 4.1.2.13 | SARI_00756 or SARI_04577 or MetaCyc_GH9O_692_MONOMER or MetaCyc_GH9O_880_MONOMER or MetaCyc_GH9O_3619_MONOMER or MetaCyc_GH9O_3816_MONOMER or MetaCyc_GH9O_4688_MONOMER or MetaCyc_GH9O_4971_MONOMER or MetaCyc_GH9O_5042_MONOMER | -
MNXR1488_i: 2-dehydro-3-deoxy-D-gluconate-6-phosphate D-glyceraldehyde-3-phosphate-lyase | pyruvate + D-glyceraldehyde 3-phosphate ⇌ 2-dehydro-3-deoxy-6-phosphonato-D-gluconate(3-) | intracellular | 4.1.2.-, 4.1.2.14 | SARI_01062 or MetaCyc_GH9O_1283_MONOMER | -
MNXR1485_i: ATP:2-dehydro-3-deoxy-D-gluconate 6-phosphotransferase | H(+) + 2-dehydro-3-deoxy-6-phosphonato-D-gluconate(3-) + ADP ⇌ ATP + 2-dehydro-3-deoxy-D-gluconate | intracellular | 2.7.1.45 | SARI_04022 or MetaCyc_GH9O_4476_MONOMER | -
MNXR1874_i: 6-Phospho-D-gluconate hydro-lyase(2-dehydro-3-deoxy-6-phospho-D-gluconate-forming) | H2O + 2-dehydro-3-deoxy-6-phosphonato-D-gluconate(3-) ⇌ 6-phosphonatooxy-D-gluconate | intracellular | 4.2.1.12 | SARI_01061 or MetaCyc_GH9O_1282_MONOMER | -
MNXR2793_i: 6-phospho-D-gluconate:NADP+ 2-oxidoreductase (decarboxylating) | CO(2) + D-ribulose 5-phosphate(2-) + NADPH ⇌ 6-phosphonatooxy-D-gluconate + NADP(+) | intracellular | 1.1.1.-, 1.1.1.44 | SARI_00803 or MetaCyc_GH9O_949_MONOMER | -
MNXR4190_i: 6-Phospho-D-glucono-1,5-lactone lactonohydrolase | H2O + 6-O-phosphono-D-glucono-1,5-lactone ⇌ H(+) + 6-phosphonatooxy-D-gluconate | intracellular | 3.1.1.31 | SARI_02157 or MetaCyc_GH9O_2732_MONOMER | -
MNXR2794_i: ATP:D-Gluconate 6-phosphotransferase | H(+) + 6-phosphonatooxy-D-gluconate + ADP ⇌ ATP + D-gluconate | intracellular | 2.7.1.12 | SARI_03158 or SARI_04087 or MetaCyc_GH9O_4387_MONOMER or MetaCyc_GH9O_5632_MONOMER | -
MNXR6884_i: D-gluconate:NADP+ 2-oxidoreductase | H(+) + 2-dehydro-D-gluconate + NADPH ⇌ D-gluconate + NADP(+) | intracellular | 1.1.1.215 | SARI_03993 or MetaCyc_GH9O_4520_MONOMER | -
MNXR59281_i: D-Gluconate:(acceptor) 2-oxidoreductase | H(+) + D-gluconate + FAD ⇌ H(+) + FADH2 + 2-dehydro-D-gluconate | intracellular | 1.1.99.3 | SARI_03993 | -
MNXR5689_i: D-Glucono-1,5-lactone lactonohydrolase | H2O + D-glucono-1,5-lactone ⇌ H(+) + D-gluconate | intracellular | 3.1.1.17 | - | -
MNXR2456_i: D-glucose-6-phosphate:NADP+ 1-oxidoreductase | H(+) + 6-O-phosphono-D-glucono-1,5-lactone + NADPH ⇌ NADP(+) + beta-D-glucose 6-phosphate(2-) | intracellular | 1.1.1.49 | SARI_01060 or MetaCyc_GH9O_1280_MONOMER | -
MNXR6501_i: alpha-D-Glucose 6-phosphate ketol-isomerase | alpha-D-glucose 6-phosphate(2-) ⇌ beta-D-glucose 6-phosphate(2-) | intracellular | 5.1.3.15, 5.3.1.9 | SARI_03461 or SARI_01691 | -
MNXR6068_i: beta-D-Glucose:NADP+ 1-oxoreductase | H(+) + D-glucono-1,5-lactone + NADPH ⇌ beta-D-glucose + NADP(+) | intracellular | 1.1.1.119, 1.1.1.47 | MetaCyc_GH9O_207_MONOMER | -
MNXR1794_i: 2-deoxy-D-ribose-5-phosphate acetaldehyde-lyase (D-glyceraldehyde-3-phosphate-forming) | D-glyceraldehyde 3-phosphate + acetaldehyde ⇌ 2-deoxy-D-ribofuranose 5-phosphate(2-) | intracellular | 4.1.2.4 | SARI_03011 or MetaCyc_GH9O_5736_MONOMER | -
MNXR34453_i: R02750 | H(+) + 2-deoxy-D-ribofuranose 5-phosphate(2-) + ADP ⇌ ATP + Deoxyribose | intracellular | 2.7.1.15 | SARI_03764 or SARI_03856 | -
MNXR4396_i: 2-deoxy-D-ribose 1-phosphate 1,5-phosphomutase | 2-deoxy-alpha-D-ribose 1-phosphate(2-) ⇌ 2-deoxy-D-ribofuranose 5-phosphate(2-) | intracellular | 5.4.2.7 | SARI_03009 or MetaCyc_GH9O_5738_MONOMER | -
MNXR56324_i: Sedoheptulose-7-phosphate:D-glyceraldehyde-3-phosphate glycolaldehyde transferase | sedoheptulose 7-phosphate(2-) + D-glyceraldehyde 3-phosphate ⇌ D-xylulose 5-phosphate(2-) + D-ribose 5-phosphate | intracellular | 2.2.1.1 | SARI_00409 or SARI_00559 or SARI_00560 or SARI_04562 or MetaCyc_GH9O_476_MONOMER or MetaCyc_GH9O_3825_MONOMER | -
MNXR55861_i: ATP:D-ribose-5-phosphate diphosphotransferase | H(+) + AMP + 5-phosphoribosyl diphosphate ⇌ ATP + D-ribose 5-phosphate | intracellular | 2.7.6.1 | SARI_01172 or MetaCyc_GH9O_1444_MONOMER | -
MNXR55844_i: D-Ribose 1,5-phosphomutase | alpha-D-ribose 1-phosphate(2-) ⇌ D-ribose 5-phosphate | intracellular | 5.4.2.2, 5.4.2.7 | SARI_03009 or SARI_02243 or MetaCyc_GH9O_5738_MONOMER | -
MNXR57089_i: ATP:D-ribose 5-phosphotransferase | H(+) + ADP + D-ribose 5-phosphate ⇌ ATP + beta-D-ribose | intracellular | 2.7.1.15 | SARI_03764 or SARI_03856 | -
MNXR55894_i: D-ribose-5-phosphate aldose-ketose-isomerase | D-ribulose 5-phosphate(2-) ⇌ D-ribose 5-phosphate | intracellular | 5.3.1.20, 5.3.1.6 | SARI_04587 or MetaCyc_GH9O_3808_MONOMER | -
MNXR4653_i: D-Ribulose-5-phosphate 3-epimerase | D-xylulose 5-phosphate(2-) ⇌ D-ribulose 5-phosphate(2-) | intracellular | 5.1.3.1 | SARI_04132 or MetaCyc_GH9O_4323_MONOMER | -
MNXR35646_i: D-Fructose 6-phosphate:D-glyceraldehyde-3-phosphate glycolaldehyde transferase | D-xylulose 5-phosphate(2-) + D-erythrose 4-phosphate(2-) ⇌ D-glyceraldehyde 3-phosphate + beta-D-fructofuranose 6-phosphate(2-) | intracellular | 2.2.1.1 | SARI_00409 or SARI_00559 or SARI_00560 or SARI_04562 or MetaCyc_GH9O_476_MONOMER or MetaCyc_GH9O_3825_MONOMER | -
MNXR35645_i: sedoheptulose-7-phosphate:D-glyceraldehyde-3-phosphate glyceronetransferase | D-erythrose 4-phosphate(2-) + beta-D-fructofuranose 6-phosphate(2-) ⇌ sedoheptulose 7-phosphate(2-) + D-glyceraldehyde 3-phosphate | intracellular | 2.2.1.2 | SARI_00410 or SARI_02985 or MetaCyc_GH9O_7_MONOMER or MetaCyc_GH9O_477_MONOMER | -
MNXR39694_i: ATP:D-fructose-6-phosphate 1-phosphotransferase | H(+) + D-fructofuranose 1,6-bisphosphate(4-) + ADP ⇌ ATP + beta-D-fructofuranose 6-phosphate(2-) | intracellular | 2.7.1.11 | SARI_01650 or SARI_03581 or SARI_03213 or SARI_03572 or MetaCyc_GH9O_2011_MONOMER or MetaCyc_GH9O_5024_MONOMER | -
MNXR39683_i: D-Fructose-1,6-bisphosphate 1-phosphohydrolase | H2O + D-fructofuranose 1,6-bisphosphate(4-) ⇌ beta-D-fructofuranose 6-phosphate(2-) + phosphate | intracellular | 3.1.3.11 | SARI_03213 or SARI_03572 or SARI_01650 or SARI_03581 or MetaCyc_GH9O_5050_MONOMER or MetaCyc_GH9O_5545_MONOMER | -
MNXR35757_i: alpha-D-Glucose 6-phosphate ketol-isomerase | beta-D-fructofuranose 6-phosphate(2-) ⇌ alpha-D-glucose 6-phosphate(2-) | intracellular | 5.3.1.9 | SARI_03461 or MetaCyc_GH9O_5189_MONOMER | -
MNXR39702_i: ADP:D-fructose-6-phosphate 1-phosphotransferase | H(+) + AMP + D-fructofuranose 1,6-bisphosphate(4-) ⇌ ADP + beta-D-fructofuranose 6-phosphate(2-) | intracellular | 2.7.1.146 | SARI_01650 or SARI_03213 or SARI_03572 or SARI_03581 | -
MNXR55872_i: ATP:ribose-1,5-bisphosphate phosphotransferase | 5-phosphoribosyl diphosphate + ADP ⇌ ATP + alpha-D-ribose 1,5-bisphosphate | intracellular | 2.7.4.23 | SARI_03381 | -
MNXR36337_i: D-glucose:ubiquinone oxidoreductase | D-glucono-1,5-lactone + Ubiquinol ⇌ D-glucopyranose + Ubiquinone | intracellular | 1.1.5.2 | SARI_02825 | -
MNXR56635_i: D-glucose:acceptor 1-oxidoreductase | AH2 + D-glucono-1,5-lactone ⇌ D-glucopyranose + an oxidized electron acceptor | intracellular | 1.1.99.10, 1.1.99.35 | SARI_02825 or MetaCyc_GH9O_207_MONOMER | -
MNXR2757_i: ATP:(R)-glycerate 2-phosphotransferase | H(+) + 2-phospho-D-glycerate + ADP ⇌ D-glycerate + ATP | intracellular | 2.7.1.165, 2.7.1.31 | MetaCyc_GH9O_4043_MONOMER | -